Path2Models BMID000000142471: Pentose and glucuronate interconversions
Organism: Methanoregula formicica (strain DSM 22288 / NBRC 105244 / SMSP)
1 reaction and 2 genes.
The model assigns no subsystems; reactions are grouped by the KEGG pathway of their KEGG reaction, so a group may be only a fragment of its pathway. Arrows are two-way because the pipeline did not curate directions.

reaction | equation | compartment | EC | gene rule | PMID
UDP-glucose:NAD+ 6-oxidoreductase | H2O + UDP-D-glucose(2-) + 2 NAD(+) ⇌ 3 H(+) + 2 NADH(2-) + UDP-alpha-D-glucuronate(3-) | intracellular | 1.1.1.22 | METFOR_RS14290 or METFOR_RS02160 | -